One subsystem of AGORA2 Bacillus subtilis subsp spizizenii TU B 10, a genome-scale metabolic model of Bacillus subtilis subsp spizizenii TU B 10, version 2.01: 205 reactions and 182 genes (part 1 of 2).

- 1,2-Diacyl-sn-glycerol (dioctadecanoyl, n-C18:0) [extracellular space] -> 1,2-Diacyl-sn-glycerol (dioctadecanoyl, n-C18:0) [cytosol]. 1,2 diacylglycerol transport (extracellular to cytoplasm, n-C18:0), no gene assigned.
- meso-2,6-Diaminoheptanedioate [extracellular space] + proton [extracellular space] <-> meso-2,6-Diaminoheptanedioate [cytosol] + proton [cytosol]. meso-2,6-Diaminoheptanedioate transport via proton symport, reversible, no gene assigned.
- 2-Oxobutanoate [extracellular space] + proton [extracellular space] <-> 2-Oxobutanoate [cytosol] + proton [cytosol]. 2-Oxobutanoate transport via proton symport, reversible, no gene assigned.
- 3-Hydroxyphenylacetate [extracellular space] + proton [extracellular space] <-> 3-Hydroxyphenylacetate [cytosol] + proton [cytosol]. 3-Hydroxyphenylacetate transport in via proton symport reversible, no gene assigned.
- (3,4-dihydroxyphenyl)acetate [extracellular space] + proton [extracellular space] <-> (3,4-dihydroxyphenyl)acetate [cytosol] + proton [cytosol]. (3,4-dihydroxyphenyl)acetate transport in via proton symport reversible, no gene assigned.
- 5-Aminosalicylic Acid (Mesalamine) [extracellular space] <-> 5-Aminosalicylic Acid (Mesalamine) [cytosol]. 5-aminosalicylic acid permease, no gene assigned.
- 4-Aminobutanoate [extracellular space] + proton [extracellular space] <-> 4-Aminobutanoate [cytosol] + proton [cytosol]. Transport of 4-Aminobutyrate  via Proton Symport, Reversible, encoded by gabP. MetaNetX MNXR94994.
- N-Acetyl-5-Aminosalicylic Acid [cytosol] <-> N-Acetyl-5-Aminosalicylic Acid [extracellular space]. N-Acetyl-5-Aminosalicylic Acid permease, no gene assigned.
- N-acetyl-D-glucosamine [extracellular space] + Phosphoenolpyruvate [cytosol] -> N-acetyl-D-glucosamine 6-phosphate(2-) [cytosol] + Pyruvate [cytosol]. N-Acetyl-D-glucosamine transport via PEP:Pyr PTS (EC 2.7.1.69), encoded by GYO_RS25200 and nagE and nagE and ptsP. MetaNetX MNXR81468.
- N-Acetylisoniazid [cytosol] <-> N-Acetylisoniazid [extracellular space]. N-Acetylisoniazid permease, no gene assigned.
- (R)-Acetoin [extracellular space] <-> (R)-Acetoin [cytosol]. R acetoin diffusion, no gene assigned.
- Acetate [extracellular space] <-> Acetate [cytosol]. acetate transporter, no gene assigned.
- Adenosine [extracellular space] + proton [extracellular space] <-> Adenosine [cytosol] + proton [cytosol]. Adenosine Transport Cnt3, no gene assigned. MetaNetX MNXR491.
- 2-Oxoglutarate [extracellular space] + proton [extracellular space] <-> 2-Oxoglutarate [cytosol] + proton [cytosol]. 2-oxoglutarate reversible transport via symport, encoded by GYO_RS26515 or (GYO_RS32275 or GYO_RS35925). MetaNetX MNXR599.
- L-alanyl-L-aspartate [extracellular space] + ATP [cytosol] + Water [cytosol] -> ADP [cytosol] + L-alanyl-L-aspartate [cytosol] + proton [cytosol] + hydrogenphosphate [cytosol]. L-alanyl-L-aspartate transport via ABC system, encoded by (appF or oppF or GYO_RS29385) or (oppC or opp4C) or (appD or oppD) or dppE or (GYO_RS28525 or oppA or GYO_RS28140). MetaNetX MNXR66728.
- L-alanyl-L-glutamine [extracellular space] + ATP [cytosol] + Water [cytosol] -> ADP [cytosol] + L-alanyl-L-glutamine [cytosol] + proton [cytosol] + hydrogenphosphate [cytosol]. L-alanyl-L-glutamine transport via ABC system, encoded by (appF or oppF or GYO_RS29385) or (opp4C or oppC) or (appD or oppD) or dppE or (GYO_RS28525 or GYO_RS28140 or oppA). MetaNetX MNXR66733.
- L-alanyl-L-glutamate [extracellular space] + ATP [cytosol] + Water [cytosol] -> ADP [cytosol] + L-alanyl-L-glutamate [cytosol] + proton [cytosol] + hydrogenphosphate [cytosol]. L-alanyl-L-glutamate transport via ABC system, encoded by (GYO_RS29385 or oppF or appF) or (oppC or opp4C) or (oppD or appD) or dppE or (GYO_RS28525 or oppA or GYO_RS28140). MetaNetX MNXR27782.
- L-alanylglycine [extracellular space] + ATP [cytosol] + Water [cytosol] -> ADP [cytosol] + L-alanylglycine [cytosol] + proton [cytosol] + hydrogenphosphate [cytosol]. L-alanylglycine transport via ABC system, encoded by (GYO_RS29385 or oppF or appF) or (opp4C or oppC) or (oppD or appD) or dppE or (GYO_RS28525 or oppA or GYO_RS28140). MetaNetX MNXR66734.
- L-alanyl-L-histidine [extracellular space] + ATP [cytosol] + Water [cytosol] -> ADP [cytosol] + L-alanyl-L-histidine [cytosol] + proton [cytosol] + hydrogenphosphate [cytosol]. L-alanyl-L-histidine transport via ABC system, encoded by (GYO_RS29385 or appF or oppF) or (opp4C or oppC) or (appD or oppD) or dppE or (GYO_RS28525 or oppA or GYO_RS28140). MetaNetX MNXR66735.
- L-alanyl-L-leucine [extracellular space] + ATP [cytosol] + Water [cytosol] -> ADP [cytosol] + L-alanyl-L-leucine [cytosol] + proton [cytosol] + hydrogenphosphate [cytosol]. L-alanyl-L-leucine transport via ABC system, encoded by (GYO_RS29385 or appF or oppF) or (oppC or opp4C) or (oppD or appD) or dppE or (GYO_RS28525 or GYO_RS28140 or oppA). MetaNetX MNXR66736.
- L-alanyl-L-threonine [extracellular space] + ATP [cytosol] + Water [cytosol] -> ADP [cytosol] + L-alanyl-L-threonine [cytosol] + proton [cytosol] + hydrogenphosphate [cytosol]. L-alanyl-L-threonine transport via ABC system, encoded by (GYO_RS29385 or oppF or appF) or (opp4C or oppC) or (oppD or appD) or dppE or (oppA or GYO_RS28140 or GYO_RS28525). MetaNetX MNXR79909.
- L-alanine [extracellular space] + Sodium [extracellular space] <-> L-alanine [cytosol] + Sodium [cytosol]. Alanine-Sodium symporter, encoded by GYO_RS35945. MetaNetX MNXR637.
- Allantoin [extracellular space] + proton [extracellular space] <-> Allantoin [cytosol] + proton [cytosol]. Allatoin transport in via proton symport, encoded by pucI. MetaNetX MNXR81660.
- Arbutin [extracellular space] + Phosphoenolpyruvate [cytosol] -> Arbutin 6-phosphate [cytosol] + Pyruvate [cytosol]. arbutin transport via PEP:Pyr PTS, encoded by (GYO_RS42585 or GYO_RS43650 or GYO_RS42100 or GYO_RS35355) and (GYO_RS43650 or GYO_RS42585 or GYO_RS42100 or GYO_RS35355) and GYO_RS25200 and (GYO_RS42585 or GYO_RS43650 or GYO_RS35355 or GYO_RS42100) and ptsP. MetaNetX MNXR27756.
- L-arabinose [extracellular space] + ATP [cytosol] + Water [cytosol] -> ADP [cytosol] + L-arabinose [cytosol] + proton [cytosol] + hydrogenphosphate [cytosol]. L-arabinose transport via ABC system (EC 3.6.3.17), encoded by (GYO_RS37160 and GYO_RS37165 and GYO_RS37155) or (msmX or GYO_RS38510) or (araP and araQ and unknown gene). MetaNetX MNXR774.
- L-arabinose [extracellular space] + proton [extracellular space] <-> L-arabinose [cytosol] + proton [cytosol]. L-arabinose transport via proton symport, encoded by araE. MetaNetX MNXR775.
- L-arginine [extracellular space] + proton [extracellular space] -> L-arginine [cytosol] + proton [cytosol]. L arginine transport in via proton symport, encoded by GYO_RS41390 or GYO_RS42695. MetaNetX MNXR786.
- L-arginine [extracellular space] + Ornithine [cytosol] <-> L-arginine [cytosol] + Ornithine [extracellular space]. Y+Lat2 Utilized Transport, encoded by GYO_RS38935. MetaNetX MNXR30738.
- Arsenobetaine [extracellular space] + ATP [cytosol] + Water [cytosol] -> ADP [cytosol] + Arsenobetaine [cytosol] + proton [cytosol] + hydrogenphosphate [cytosol]. arsenobetaine transport in via ABC system, encoded by opuAA and opuAB and unknown gene. MetaNetX MNXR79898.
- Arsenobetaine [extracellular space] + proton [extracellular space] <-> Arsenobetaine [cytosol] + proton [cytosol]. arsenobetaine transport in via proton symport, encoded by opuD. MetaNetX MNXR79899.
- L-asparagine [extracellular space] + proton [extracellular space] <-> L-asparagine [cytosol] + proton [cytosol]. L-asparagine reversible transport via proton symport, no gene assigned. MetaNetX MNXR849.
- arsenite [extracellular space] <-> arsenite [cytosol]. arsenite transport via diffusion, encoded by GYO_RS25270. MetaNetX MNXR854.
- arsenate [extracellular space] <-> arsenate [cytosol]. Arsenate transport via permease, encoded by GYO_RS25270. MetaNetX MNXR66725.
- L-aspartate [extracellular space] + 2 proton [extracellular space] -> L-aspartate [cytosol] + 2 proton [cytosol]. Aspartate transport via proton symport (2 H) irreversible, encoded by dctP.
- L-aspartate [extracellular space] + proton [extracellular space] <-> L-aspartate [cytosol] + proton [cytosol]. L-aspartate reversible transport via proton symport, encoded by (unknown gene and gltP) or gltT. MetaNetX MNXR873.
- (R)-3-hydroxybutyrate [extracellular space] <-> (R)-3-hydroxybutyrate [cytosol]. Transport of (R)-3-hydroxybutanoate [extraorganism-cytosol](passive), encoded by GYO_RS42045. MetaNetX MNXR29431.
- R R 2 3 Butanediol [cytosol] <-> R R 2 3 Butanediol [extracellular space]. R R butanediol transport inout via diffusion reversible, no gene assigned.
- ATP [cytosol] + Biotin [extracellular space] + Water [cytosol] -> ADP [cytosol] + Biotin [cytosol] + proton [cytosol] + hydrogenphosphate [cytosol]. Biotin transport via ABC system, encoded by GYO_RS38215 or GYO_RS28025. MetaNetX MNXR27598.
- ATP [cytosol] + butanesulfonate [extracellular space] + Water [cytosol] -> ADP [cytosol] + butanesulfonate [cytosol] + proton [cytosol] + hydrogenphosphate [cytosol]. butanesulfonate transport via ABC system, encoded by GYO_RS27240 and GYO_RS27245 and GYO_RS27235. MetaNetX MNXR55116.
- calcium(2+) [extracellular space] + proton [cytosol] -> calcium(2+) [cytosol] + proton [extracellular space]. Calcium transport via proton antiport, irreversible, encoded by cax. MetaNetX MNXR1036.
- ATP [cytosol] + Cob(II)alamin [extracellular space] + Water [cytosol] -> ADP [cytosol] + Cob(II)alamin [cytosol] + proton [cytosol] + hydrogenphosphate [cytosol]. Cob(II)alamin transport via ABC system, encoded by GYO_RS38845 and GYO_RS38840 and GYO_RS38835. MetaNetX MNXR79901.
- ATP [cytosol] + Cadmium [cytosol] + Water [cytosol] -> ADP [cytosol] + Cadmium [extracellular space] + proton [cytosol] + hydrogenphosphate [cytosol]. cadmium transport out via ABC system (EC 3.6.3.3, 3.6.3.46), encoded by pfeT or GYO_RS39015 or copA or GYO_RS35360. MetaNetX MNXR19981.
- cellobiose [extracellular space] + Phosphoenolpyruvate [cytosol] -> 6-Phospho-beta-D-glucosyl-(1,4)-D-glucose [cytosol] + Pyruvate [cytosol]. cellobiose transport via PEPPyr PTS, encoded by ((celB or licC or celB) and (GYO_RS25630 or licA)) or (licB or GYO_RS25625). MetaNetX MNXR66727.
- ATP [cytosol] + L-cysteinylglycine [extracellular space] + Water [cytosol] -> ADP [cytosol] + L-cysteinylglycine [cytosol] + proton [cytosol] + hydrogenphosphate [cytosol]. L-cysteinylglycine transport via ABC system, encoded by (GYO_RS29385 or oppF or appF) or (opp4C or oppC) or (oppD or appD) or dppE or (GYO_RS28140 or oppA or GYO_RS28525). MetaNetX MNXR1130.
- ATP [cytosol] + Choline [extracellular space] + Water [cytosol] -> ADP [cytosol] + Choline [cytosol] + proton [cytosol] + hydrogenphosphate [cytosol]. choline transport via ABC system, encoded by ((opuBB or opuCB) and (opuBC or opuCC) and (GYO_RS39180 or opuCD) and opuCA) or opuBA. MetaNetX MNXR1145.
- ATP [cytosol] + Choline sulfate [extracellular space] + Water [cytosol] -> ADP [cytosol] + Choline sulfate [cytosol] + proton [cytosol] + hydrogenphosphate [cytosol]. Choline ABC transport, encoded by ((opuCD or GYO_RS39180) and (opuBC or opuCC) and opuCA and (opuBB or opuCB)) or opuBA. MetaNetX MNXR1157.
- Citrate [extracellular space] + proton [extracellular space] -> Citrate [cytosol] + proton [cytosol]. citrate transport in via proton symport, no gene assigned.
- Carbon dioxide [extracellular space] <-> Carbon dioxide [cytosol]. CO2 Transporter via Diffusion, no gene assigned. MetaNetX MNXR96810.
- Co2+ [cytosol] <-> Co2+ [extracellular space]. cobalt transport in/out via permease (no H+), encoded by corA or corA. MetaNetX MNXR82021.
- ATP [cytosol] + L-Carnitine [extracellular space] + Water [cytosol] -> ADP [cytosol] + L-Carnitine [cytosol] + proton [cytosol] + hydrogenphosphate [cytosol]. L-carnitine transport via ABC system, encoded by (opuCB or opuBB) and (opuBC or opuCC) and (opuCD or GYO_RS39180) and opuCA. MetaNetX MNXR93923.
- chromate [cytosol] + proton [extracellular space] <-> chromate [extracellular space] + proton [cytosol]. chromate transport out via proton antiport, encoded by chrB or chrA. MetaNetX MNXR79905.
- cytosine [extracellular space] + proton [extracellular space] -> cytosine [cytosol] + proton [cytosol]. cytosine transport in via proton symport, encoded by unknown gene and GYO_RS41895.
- ATP [cytosol] + crotonobetaine [extracellular space] + Water [cytosol] -> ADP [cytosol] + crotonobetaine [cytosol] + proton [cytosol] + hydrogenphosphate [cytosol]. Crotono-betaine ABC transport, encoded by opuAB and opuAA and unknown gene. MetaNetX MNXR1315.
- D-alanine [extracellular space] + proton [extracellular space] <-> D-alanine [cytosol] + proton [cytosol]. D-Alanine Transport via Proton Symport, encoded by (GYO_RS35590 or GYO_RS25505 or GYO_RS39310) or (unknown gene and (GYO_RS39310 or GYO_RS25505 or GYO_RS35590)). MetaNetX MNXR97135.
- 2-Dehydro-3-deoxy-D-gluconate [extracellular space] + proton [extracellular space] <-> 2-Dehydro-3-deoxy-D-gluconate [cytosol] + proton [cytosol]. 2-dehydro-3-deoxy-D-gluconate transport via proton symport, reversible, encoded by kdgT. MetaNetX MNXR1483.
- ATP [cytosol] + Dextrin [extracellular space] + Water [cytosol] -> ADP [cytosol] + Dextrin [cytosol] + proton [cytosol] + hydrogenphosphate [cytosol]. Dextrin uptake via ABC transporter, no gene assigned.
- ATP [cytosol] + Gemcitabine [extracellular space] + Water [cytosol] -> ADP [cytosol] + Gemcitabine [cytosol] + proton [cytosol] + hydrogenphosphate [cytosol]. Gemcitabine (2,2-difluorodeoxycytidine) Purine nucleoside ABC transporter, no gene assigned.
- 2,2-Difluorodeoxyuridine [cytosol] -> 2,2-Difluorodeoxyuridine [extracellular space]. 2,2-Difluorodeoxyuridine export, no gene assigned.
- ATP [cytosol] + 2-deoxy-D-ribose [extracellular space] + Water [cytosol] -> ADP [cytosol] + 2-deoxy-D-ribose [cytosol] + proton [cytosol] + hydrogenphosphate [cytosol]. Deoxyribose transport via ABC system, encoded by rbsA and rbsC and rbsD and rbsB. MetaNetX MNXR53371.
- proton [extracellular space] + D-serine [extracellular space] <-> proton [cytosol] + D-serine [cytosol]. d_Serine transport via proton symport, encoded by GYO_RS39310 or GYO_RS25505 or GYO_RS35590. MetaNetX MNXR1803.
- ATP [cytosol] + ethanesulfonate [extracellular space] + Water [cytosol] -> ADP [cytosol] + ethanesulfonate [cytosol] + proton [cytosol] + hydrogenphosphate [cytosol]. ethanesulfonate transport via ABC system, encoded by GYO_RS27245 and GYO_RS27240 and GYO_RS27235. MetaNetX MNXR68817.
- ATP [cytosol] + Fe2+ [extracellular space] + Water [cytosol] -> ADP [cytosol] + Fe2+ [cytosol] + proton [cytosol] + hydrogenphosphate [cytosol]. iron (II) transport via ABC system, no gene assigned. MetaNetX MNXR2211.
- ATP [cytosol] + Fe3+ [extracellular space] + Water [cytosol] -> ADP [cytosol] + Fe3+ [cytosol] + proton [cytosol] + hydrogenphosphate [cytosol]. iron (III) transport via ABC system (EC 3.6.3.30), no gene assigned. MetaNetX MNXR2227.
- Fe3+ [extracellular space] -> Fe3+ [cytosol]. iron III transport, encoded by efeB and efeO. MetaNetX MNXR2228.
- ATP [cytosol] + Ferrichrome [extracellular space] + Water [cytosol] -> ADP [cytosol] + Ferrichrome [cytosol] + proton [cytosol] + hydrogenphosphate [cytosol]. Ferrichrome transport via ABC module, encoded by unknown genes and GYO_RS38920) or (yfmE and fecD) or (yfmC or GYO_RS28005). MetaNetX MNXR2233.
- ATP [cytosol] + 2 Citrate [extracellular space] + Fe3+ [extracellular space] + Water [cytosol] -> ADP [cytosol] + 2 Citrate [cytosol] + Fe3+ [cytosol] + proton [cytosol] + hydrogenphosphate [cytosol]. iron (III) dicitrate transport via ABC system, encoded by GYO_RS38720. MetaNetX MNXR2236.
- Formate [extracellular space] + proton [extracellular space] <-> Formate [cytosol] + proton [cytosol]. formate transport in via proton symport, encoded by GYO_RS35645. MetaNetX MNXR2278.
- D-Fructose [extracellular space] + Phosphoenolpyruvate [cytosol] -> D-Fructose 1-phosphate [cytosol] + Pyruvate [cytosol]. D-fructose transport via PEP:Pyr PTS, encoded by (GYO_RS30130 or levD) and GYO_RS30130 and ptsP and GYO_RS25200 and (levF or GYO_RS30130). MetaNetX MNXR82881.
- D-Galactarate [extracellular space] + proton [extracellular space] <-> D-Galactarate [cytosol] + proton [cytosol]. galactarate transport in via proton symport, encoded by gudP. MetaNetX MNXR2505.
- galactitol [extracellular space] + Phosphoenolpyruvate [cytosol] -> Galactitol 1-phosphate [cytosol] + Pyruvate [cytosol]. Galactitol transport via PEP:Pyr PTS, encoded by GYO_RS25200 and unknown genes and ptsP and unknown gene. MetaNetX MNXR2532.
- D-Galacturonate [cytosol] + proton [cytosol] <-> D-Galacturonate [extracellular space] + proton [extracellular space]. galacturonate transport in via proton symport, encoded by GYO_RS29020. MetaNetX MNXR93934.
- D-Galactose [extracellular space] <-> D-Galactose [cytosol]. Galactose Transport (Uniport), no gene assigned. MetaNetX MNXR100025.
- D-Galactose [extracellular space] + 2 proton [extracellular space] -> D-Galactose [cytosol] + 2 proton [cytosol]. D-Galactose Transport via Proton Symport, encoded by araE.
- D-Glucosamine [extracellular space] + Phosphoenolpyruvate [cytosol] -> D-Glucosamine 6-phosphate [cytosol] + Pyruvate [cytosol]. D-glucosamine transport via PEP:Pyr PTS, encoded by GYO_RS25200 and ptsP. MetaNetX MNXR2545.
- ATP [cytosol] + gamma-butyrobetaine [extracellular space] + Water [cytosol] -> ADP [cytosol] + gamma-butyrobetaine [cytosol] + proton [cytosol] + hydrogenphosphate [cytosol]. gbbtn[c] ABC transport, encoded by opuAA and opuAB and unknown gene. MetaNetX MNXR93926.
- D-gluconate [extracellular space] + proton [extracellular space] <-> D-gluconate [cytosol] + proton [cytosol]. D-gluconate transport via proton symport, reversible, encoded by gntP. MetaNetX MNXR2667.
- D-glucarate(2-) [extracellular space] + proton [extracellular space] <-> D-glucarate(2-) [cytosol] + proton [cytosol]. glucarate transport in via proton symport, encoded by gudP. MetaNetX MNXR2676.
- D-glucuronate [extracellular space] + proton [extracellular space] <-> D-glucuronate [cytosol] + proton [cytosol]. glucuronate transport in via proton symport, encoded by GYO_RS29020. MetaNetX MNXR2684.
- ATP [cytosol] + D-glucose [extracellular space] + Water [cytosol] -> ADP [cytosol] + D-glucose [cytosol] + proton [cytosol] + hydrogenphosphate [cytosol]. D-glucose transport via ABC system (EC 3.6.3.17), encoded by (GYO_RS37160 and GYO_RS37165 and GYO_RS37155) or (msmX or GYO_RS38510). MetaNetX MNXR93922.
- D-glucose [extracellular space] + Phosphoenolpyruvate [cytosol] -> D-Glucose 6-phosphate [cytosol] + Pyruvate [cytosol]. D-glucose transport via PEP:Pyr PTS, encoded by ((ptsG or GYO_RS33270 or ptsG) and (ptsG or ptsG) and (ptsG or ptsG)) or ((ptsG or GYO_RS33270 or ptsG) and ptsP and (ptsG or ptsG) and (ptsG or ptsG) and GYO_RS25200) or (malP and malP). MetaNetX MNXR93928.
- D-glucose [extracellular space] + proton [extracellular space] -> D-glucose [cytosol] + proton [cytosol]. D-glucose transport in via proton symport, encoded by glcP or GYO_RS23320. MetaNetX MNXR93933.
- L-glutamine [extracellular space] + Sodium [extracellular space] -> L-glutamine [cytosol] + Sodium [cytosol]. Transport of L-Glutamine  via Sodium Symport, Reversible, encoded by GYO_RS23755. MetaNetX MNXR100261.
- L-glutamate [extracellular space] + proton [extracellular space] <-> L-glutamate [cytosol] + proton [cytosol]. L-glutamate transport via proton symport, reversible, encoded by (GYO_RS24845 or gltP) or gltT. MetaNetX MNXR31615.
- ATP [cytosol] + Glycyl-L-asparagine [extracellular space] + Water [cytosol] -> ADP [cytosol] + Glycyl-L-asparagine [cytosol] + proton [cytosol] + hydrogenphosphate [cytosol]. Glycyl-L-asparagine transport via ABC system, encoded by (appF or oppF or GYO_RS29385) or (oppC or opp4C) or (oppD or appD) or dppE or (GYO_RS28525 or GYO_RS28140 or oppA). MetaNetX MNXR66738.
- ATP [cytosol] + Glycyl-L-aspartate [extracellular space] + Water [cytosol] -> ADP [cytosol] + Glycyl-L-aspartate [cytosol] + proton [cytosol] + hydrogenphosphate [cytosol]. Glycyl-L-aspartate transport via ABC system, encoded by (appF or oppF or GYO_RS29385) or (oppC or opp4C) or (oppD or appD) or dppE or (GYO_RS28525 or oppA or GYO_RS28140). MetaNetX MNXR66732.
- ATP [cytosol] + glycine betaine [extracellular space] + Water [cytosol] -> ADP [cytosol] + glycine betaine [cytosol] + proton [cytosol] + hydrogenphosphate [cytosol]. Glycine betaine transport via ABC system, encoded by (unknown gene and opuAA and opuAB) or opuAA. MetaNetX MNXR2744.
- glycine betaine [extracellular space] + proton [extracellular space] <-> glycine betaine [cytosol] + proton [cytosol]. Glycine betaine transport via proton symport, reversible, encoded by opuD. MetaNetX MNXR2745.
- Glycerol 3-phosphate [extracellular space] + proton [extracellular space] -> Glycerol 3-phosphate [cytosol] + proton [cytosol]. glycerol-3-phosphate transport in via proton symport irreversible, encoded by glpT.
- ATP [cytosol] + Gly-Cys [extracellular space] + Water [cytosol] -> ADP [cytosol] + Gly-Cys [cytosol] + proton [cytosol] + hydrogenphosphate [cytosol]. Gly-Cys ABC transporter, encoded by (appF or oppF or GYO_RS29385) or (opp4C or oppC) or (oppD or appD) or dppE or (GYO_RS28525 or GYO_RS28140 or oppA). MetaNetX MNXR29608.
- Glycerol [cytosol] <-> Glycerol [extracellular space]. Glycerol Transport via Channel, encoded by glpF. MetaNetX MNXR100343.
- ATP [cytosol] + Glycyl-L-glutamine [extracellular space] + Water [cytosol] -> ADP [cytosol] + Glycyl-L-glutamine [cytosol] + proton [cytosol] + hydrogenphosphate [cytosol]. Glycyl-L-glutamine transport via ABC system, encoded by (GYO_RS29385 or oppF or appF) or (oppC or opp4C) or (appD or oppD) or dppE or (oppA or GYO_RS28140 or GYO_RS28525). MetaNetX MNXR66739.
- ATP [cytosol] + Glycyl-L-glutamate [extracellular space] + Water [cytosol] -> ADP [cytosol] + Glycyl-L-glutamate [cytosol] + proton [cytosol] + hydrogenphosphate [cytosol]. Glycyl-L-glutamate transport via ABC system, encoded by (oppF or appF or GYO_RS29385) or (opp4C or oppC) or (appD or oppD) or dppE or (oppA or GYO_RS28140 or GYO_RS28525). MetaNetX MNXR66729.
- Glycylleucine [extracellular space] + proton [extracellular space] -> Glycylleucine [cytosol] + proton [cytosol]. Transport of Glycylleucine by the Apical Pept1 Amino Acid Transporters, encoded by (GYO_RS29385 or oppF or appF) or (opp4C or oppC) or (oppD or appD) or dppE or (GYO_RS28525 or GYO_RS28140 or oppA). MetaNetX MNXR100350.
- ATP [cytosol] + Glycyl-L-methionine [extracellular space] + Water [cytosol] -> ADP [cytosol] + Glycyl-L-methionine [cytosol] + proton [cytosol] + hydrogenphosphate [cytosol]. Glycyl-L-methionine transport via ABC system, encoded by (oppF or appF or GYO_RS29385) or (oppC or opp4C) or (appD or oppD) or dppE or (GYO_RS28525 or GYO_RS28140 or oppA). MetaNetX MNXR66730.
- ATP [cytosol] + Glycylphenylalanine [extracellular space] + Water [cytosol] -> ADP [cytosol] + Glycylphenylalanine [cytosol] + proton [cytosol] + hydrogenphosphate [cytosol]. Glycyl-L-phenylalanine transport via ABC system, encoded by (appF or oppF or GYO_RS29385) or (oppC or opp4C) or (oppD or appD) or dppE or (GYO_RS28525 or GYO_RS28140 or oppA). MetaNetX MNXR29610.
- ATP [cytosol] + Glycylproline [extracellular space] + Water [cytosol] -> ADP [cytosol] + Glycylproline [cytosol] + proton [cytosol] + hydrogenphosphate [cytosol]. Glycyl-L-proline transport via ABC system, encoded by (GYO_RS29385 or oppF or appF) or (opp4C or oppC) or (oppD or appD) or dppE or (oppA or GYO_RS28140 or GYO_RS28525). MetaNetX MNXR27780.

Subsystem: Transport, extracellular